Butanoate metabolism in Rhodobacter capsulatus (strain ATCC BAA-309 / NBRC 16581 / SB1003)
Subsystem of Path2Models BMID000000141391, a genome-scale metabolic model of Rhodobacter capsulatus (strain ATCC BAA-309 / NBRC 16581 / SB1003). It holds 27 reactions and 44 genes.
The model assigns no subsystems; reactions are grouped by the KEGG pathway of their KEGG reaction, so a group may be only a fragment of its pathway. Arrows are two-way because the pipeline did not curate directions.

- (R)-3-[(R)-3-hydroxybutanoyloxy]butanoate + Poly[(R)-3-hydroxybutanoate]x <=> H2O + poly(3-hydroxybutyrate) in the intracellular. R05118 (EC 3.1.1.75), encoded by phaZ [RCAP_rcc00745].
- CoA + poly(3-hydroxybutyrate) <=> (R)-3-hydroxybutanoyl-CoA(4-) in the intracellular. R04254 (EC 2.3.1.-), encoded by RCAP_RS03740 [RCAP_rcc00746].
- (R)-3-hydroxybutanoyl-CoA(4-) <=> (S)-3-hydroxybutanoyl-CoA(4-) in the intracellular. (S)-3-Hydroxybutanoyl-CoA 3-epimerase (EC 5.1.2.3), encoded by RCAP_RS02630 [RCAP_rcc00520].
- H(+) + NADH(2-) + acetoacetyl-CoA(4-) <=> (S)-3-hydroxybutanoyl-CoA(4-) + NAD(+) in the intracellular. (S)-3-Hydroxybutanoyl-CoA:NAD+ oxidoreductase (EC 1.1.1.157, 1.1.1.211, 1.1.1.35), encoded by RCAP_RS02630 [RCAP_rcc00520] or RCAP_RS00710 [RCAP_rcc00141].
- H2O + crotonoyl-CoA(4-) <=> (S)-3-hydroxybutanoyl-CoA(4-) in the intracellular. (S)-3-Hydroxybutanoyl-CoA hydro-lyase (EC 4.2.1.-, 4.2.1.116, 4.2.1.17, 4.2.1.55), encoded by RCAP_RS02630 [RCAP_rcc00520] or RCAP_RS17490 [RCAP_rcc03533] or MetaCyc_GJIY_51_MONOMER or MetaCyc_GJIY_873_MONOMER or MetaCyc_GJIY_3148_MONOMER.
- H(+) + acetoacetyl-CoA(4-) + NADPH <=> (S)-3-hydroxybutanoyl-CoA(4-) + NADP(+) in the intracellular. (S)-3-Hydroxybutanoyl-CoA:NADP+ oxidoreductase (EC 1.1.1.157, 1.1.1.35), encoded by RCAP_RS00710 [RCAP_rcc00141] or RCAP_RS02630 [RCAP_rcc00520].
- 2 H(+) + succinate(2-) + NADPH <=> 4-oxobutanoate + H2O + NADP(+) in the intracellular. Succinate-semialdehyde:NADP+ oxidoreductase (EC 1.2.1.16, 1.2.1.79), encoded by RCAP_RS02105 [RCAP_rcc00413] or MetaCyc_GJIY_424_MONOMER.
- H(+) + acetoacetyl-CoA(4-) + NADPH <=> (R)-3-hydroxybutanoyl-CoA(4-) + NADP(+) in the intracellular. (R)-3-Hydroxybutanoyl-CoA:NADP+ oxidoreductase (EC 1.1.1.36), encoded by phbB [RCAP_rcc03179].
- H2O + crotonoyl-CoA(4-) <=> (R)-3-hydroxybutanoyl-CoA(4-) in the intracellular. (3R)-3-Hydroxybutanoyl-CoA hydro-lyase (EC 1.1.1.36, 4.2.1.55), encoded by RCAP_RS17490 [RCAP_rcc03533].
- H(+) + butanal + NADPH <=> butan-1-ol + NADP(+) in the intracellular. R03545 (EC 1.1.1.-), no gene assigned.
- H(+) + NADH(2-) + butanal <=> butan-1-ol + NAD(+) in the intracellular. R03544 (EC 1.1.1.-), no gene assigned.
- (R)-3-hydroxybutanoate + NAD(+) <=> H(+) + NADH(2-) + acetoacetate in the intracellular. (R)-3-Hydroxybutanoate:NAD+ oxidoreductase (EC 1.1.1.30), encoded by RCAP_RS09015 [RCAP_rcc01817] or MetaCyc_GJIY_1842_MONOMER.
- acetoacetate + acetyl-CoA(4-) <=> (3S)-3-hydroxy-3-methylglutaryl-CoA(5-) in the intracellular. (S)-3-hydroxy-3-methylglutaryl-CoA acetoacetate-lyase (acetyl-CoA-forming) (EC 4.1.3.4), encoded by RCAP_RS07505 [RCAP_rcc01515] or MetaCyc_GJIY_1539_MONOMER.
- acetoacetate + succinyl-CoA(5-) <=> acetoacetyl-CoA(4-) + succinate(2-) in the intracellular. succinyl-CoA:acetoacetate CoA-transferase (EC 2.8.3.5), encoded by RCAP_RS15330 [RCAP_rcc03101] or RCAP_RS15335 [RCAP_rcc03102].
- CoA + acetoacetyl-CoA(4-) <=> 2 acetyl-CoA(4-) in the intracellular. Acetyl-CoA:acetyl-CoA C-acetyltransferase (EC 2.3.1.16, 2.3.1.9), encoded by RCAP_RS02620 [RCAP_rcc00518] or RCAP_RS14790 [RCAP_rcc02992] or RCAP_RS15705 [RCAP_rcc03178] or RCAP_RS17065 [RCAP_rcc03449].
- CoA + pyruvate <=> acetyl-CoA(4-) + formate in the intracellular. Acetyl-CoA:formate C-acetyltransferase (EC 1.97.1.4, 2.3.1.54), encoded by RCAP_RS10945 [RCAP_rcc02211] or pflB [RCAP_rcc02866] or lpdA [RCAP_rcc00726] or lpdA [RCAP_rcc01556] or RCAP_RS08440 [RCAP_rcc01703] or RCAP_RS08445 [RCAP_rcc01704] or pdhA [RCAP_rcc01705] or MetaCyc_GJIY_2239_MONOMER or MetaCyc_GJIY_2906_MONOMER.
- H(+) + CO(2) + reduced ferredoxin + acetyl-CoA(4-) <=> CoA + oxidized ferredoxin + pyruvate in the intracellular. pyruvate:ferredoxin 2-oxidoreductase (CoA-acetylating) (EC 1.2.7.-, 1.2.7.1), encoded by lpdA [RCAP_rcc00726] or lpdA [RCAP_rcc01556] or RCAP_RS08440 [RCAP_rcc01703] or RCAP_RS08445 [RCAP_rcc01704] or pdhA [RCAP_rcc01705] or RCAP_RS10945 [RCAP_rcc02211] or pflB [RCAP_rcc02866] or nifJ [RCAP_rcc01728].
- H(+) + 2 pyruvate <=> CO(2) + 2-acetyllactate in the intracellular. pyruvate:pyruvate acetaldehydetransferase (decarboxylating) (EC 2.2.1.6, 4.1.3.18), encoded by ilvN [RCAP_rcc01542] or RCAP_RS07645 [RCAP_rcc01543] or MetaCyc_GJIY_1566_MONOMER or MetaCyc_GJIY_1567_MONOMER.
- H(+) + trans-glutaconyl-CoA <=> CO(2) + crotonoyl-CoA(4-) in the intracellular. Glutaconyl-1-CoA carboxy-lyase (EC 1.3.8.6, 4.1.1.70), encoded by MetaCyc_GJIY_24_MONOMER.
- H(+) + crotonoyl-CoA(4-) + NADPH <=> butanoyl-CoA + NADP(+) in the intracellular. butanoyl-CoA:NADP+ 2,3-oxidoreductase (EC 1.3.1.86), no gene assigned.
- H(+) + butanoyl-CoA + NADPH <=> butanal + CoA + NADP(+) in the intracellular. butanal:NADP+ oxidoreductase (CoA-acylating) (EC 1.2.1.10, 1.2.1.57), no gene assigned.
- acetyl-CoA(4-) + butyrate <=> butanoyl-CoA + acetate in the intracellular. Butanoyl-CoA:acetate CoA-transferase (EC 2.8.3.8), encoded by MetaCyc_GJIY_3144_MONOMER.
- H(+) + NADH(2-) + crotonoyl-CoA(4-) <=> butanoyl-CoA + NAD(+) in the intracellular. Butanoyl-CoA:(acceptor) 2,3-oxidoreductase (EC 1.3.1.44, 1.3.8.1, 1.3.99.2), encoded by MetaCyc_GJIY_3287_MONOMER.
- 2 H(+) + NADH(2-) + succinate(2-) <=> 4-oxobutanoate + H2O + NAD(+) in the intracellular. Succinate-semialdehyde:NAD+ oxidoreductase (EC 1.2.1.16, 1.2.1.24), encoded by RCAP_RS02105 [RCAP_rcc00413].
- 4-oxobutanoate + L-glutamate <=> 4-aminobutanoate + 2-oxoglutarate in the intracellular. 4-aminobutanoate:2-oxoglutarate aminotransferase (EC 2.6.1.19), encoded by RCAP_RS15550 [RCAP_rcc03146] or MetaCyc_GJIY_3190_MONOMER or MetaCyc_GJIY_3524_MONOMER.
- 4-oxobutanoate + L-alanine zwitterion <=> 4-aminobutanoate + pyruvate in the intracellular. 4-aminobutyrate transaminase (pyruvate dependent) (EC 2.6.1.-, 2.6.1.96), encoded by RCAP_RS15550 [RCAP_rcc03146].
- succinate(2-) + Ubiquinone <=> Ubiquinol + fumarate(2-) in the intracellular. Succinate:ubiquinone oxidoreductase (EC 1.3.5.1), encoded by sdhC [RCAP_rcc00731] or sdhD [RCAP_rcc00732] or sdhA [RCAP_rcc00733] or sdhB [RCAP_rcc00736].

Genes: RCAP_RS02630, RCAP_RS00710, RCAP_RS17490, MetaCyc_GJIY_51_MONOMER, MetaCyc_GJIY_873_MONOMER, MetaCyc_GJIY_3148_MONOMER, RCAP_RS02620, RCAP_RS14790, RCAP_RS15705, RCAP_RS17065, RCAP_RS07505, MetaCyc_GJIY_1539_MONOMER, RCAP_RS09015, MetaCyc_GJIY_1842_MONOMER, RCAP_RS15330, RCAP_RS15335, RCAP_RS02105, MetaCyc_GJIY_424_MONOMER, RCAP_RS15550, MetaCyc_GJIY_3190_MONOMER, MetaCyc_GJIY_3524_MONOMER, ilvN, RCAP_RS07645, MetaCyc_GJIY_1566_MONOMER, MetaCyc_GJIY_1567_MONOMER, RCAP_RS10945, pflB, lpdA, RCAP_RS08440, RCAP_RS08445, pdhA, MetaCyc_GJIY_2239_MONOMER, MetaCyc_GJIY_2906_MONOMER, phbB, RCAP_RS03740, phaZ, nifJ, sdhC, sdhD, sdhA, sdhB, MetaCyc_GJIY_24_MONOMER, MetaCyc_GJIY_3144_MONOMER, MetaCyc_GJIY_3287_MONOMER